filtered-Reactions.tbl (DriesClose/Validation-PaRMMoSaHN): erythritol biosynthesis I
Organism: an organism or community that the file does not name
4 reactions and 5 genes.

1. Ethanol:NADP+ oxidoreductase, EC 1.1.1.2
   NADP + Ethanol <=> H+ + NADPH + Acetaldehyde  (cytosol)
   Genes: MAHDIM_12250

2. Glycerol:NADP+ oxidoreductase, EC 1.1.1.21, 1.1.1.139
   NADP + Glycerol <=> H+ + NADPH + D-Glyceraldehyde  (cytosol)
   Genes: MAHDIM_01965 or MAHDIM_02315 or MAHDIM_07010 or MAHDIM_10890 or MAHDIM_12250

3. indole-3-ethanol:NADP+ oxidoreductase, EC 1.1.1.2
   NADP + Tryptophol <=> H+ + NADPH + Indoleacetaldehyde  (cytosol)
   Genes: MAHDIM_12250

4. 6-Hydroxyhexanoate:NADP+ oxidoreductase, EC 1.1.1.2
   NADP + 6-Hydroxyhexanoate <=> H+ + NADPH + 6-Oxohexanoate  (cytosol)
   Genes: MAHDIM_12250

Genes: MAHDIM_12250, MAHDIM_01965, MAHDIM_02315, MAHDIM_07010, MAHDIM_10890